Lactobacillus plantarum strain I08 (Tjmoutinho/Lactobacillus): Vitamin B6 metabolism
Organism: Lactiplantibacillus plantarum
7 reactions and 4 genes.
The model file names no subsystems; reactions are grouped by the subsystem or pathway that their identifiers have in BiGG, VMH, KEGG or MetaCyc, so a group may be only a fragment of its pathway.

1. D-erythrose 4-phosphate:NAD+ oxidoreductase (rxn01331_c), EC 1.2.1.72
   H2O + NAD + D-Erythrose4-phosphate → NADH + 2 H+ + 4-Phosphoerythronate  (cytosol)
   Genes: 1590_._340_._peg_._1015

2. ATP:pyridoxal 5'-phosphotransferase (rxn00124_c), EC 2.7.1.35
   ATP + Pyridoxal ⇌ ADP + Pyridoxal phosphate + H+  (cytosol)
   Genes: 1590_._340_._peg_._816

3. O-Phospho-4-hydroxy-L-threonine phospho-lyase (adding water) (rxn03446_c), EC 4.2.3.1
   H2O + 4-(Phosphonooxy)-threonine → Phosphate + 4-Hydroxy-L-threonine  (cytosol)
   Genes: 1590_._340_._peg_._1948

4. ATP:pyridoxine 5'-phosphotransferase (rxn01396_c), EC 2.7.1.-, 2.7.1.35
   ATP + Pyridoxol ⇌ ADP + H+ + Pyridoxine phosphate  (cytosol)
   Genes: 1590_._340_._peg_._816

5. ATP:pyridoxal 5'-phosphotransferase (rxn01807_c), EC 2.7.1.35
   ATP + PM ⇌ ADP + H+ + Pyridoxamine phosphate  (cytosol)
   Genes: 1590_._340_._peg_._816

6. O-Phospho-4-hydroxy-L-threonine:2-oxoglutarate aminotransferase (rxn03445_c), EC 2.6.1.52
   2-Oxoglutarate + 4-(Phosphonooxy)-threonine ⇌ L-Glutamate + 2-Oxo-3-hydroxy-4-phosphobutanoate  (cytosol)
   Genes: 1590_._340_._peg_._400

7. Pyridoxal 5-phosphate synthase (rxn05144_c)
   L-Glutamine + Glyceraldehyde3-phosphate + D-Ribulose5-phosphate → 3 H2O + Phosphate + Pyridoxal phosphate + L-Glutamate + H+  (cytosol)

Genes: 1590_._340_._peg_._1015, 1590_._340_._peg_._816, 1590_._340_._peg_._1948, 1590_._340_._peg_._400